Terpenoid backbone biosynthesis in Mesosutterella multiformis
Subsystem of 2259133.3 (emmamglass/ProbioticsAndWomensHealth), a genome-scale metabolic model of Mesosutterella multiformis. It holds 11 reactions and 11 genes.
The model file names no subsystems; reactions are grouped by the subsystem or pathway that their identifiers have in BiGG, VMH, KEGG or MetaCyc, so a group may be only a fragment of its pathway.
The model names genes by KEGG entries, such as sutk:FG381_11165. These are probably homologs, not this organism's own genes.

1. 1-Deoxy-D-xylulose-5-phosphate isomeroreductase, EC 1.1.1.267
   NADP + 2-C-methyl-D-erythritol4-phosphate <=> NADPH + 1-deoxy-D-xylulose5-phosphate + H+  (cytosol)
   Genes: sutk:FG381_11165

2. (E)-4-hydroxy-3-methylbut-2-en-1-yl-diphosphate:oxidized ferredoxin, EC 1.17.7.1
   2-C-methyl-D-erythritol2-4-cyclodiphosphate + 2 Reducedferredoxin + 2 H+ <=> 2 Oxidizedferredoxin + H2O + 1-Hydroxy-2-methyl-2-butenyl 4-diphosphate  (cytosol)
   Genes: bmv:BMASAVP1_A1835

3. (E)-4-hydroxy-3-methylbut-2-en-1-yl diphosphate reductase, EC 1.17.1.2
   1-Hydroxy-2-methyl-2-butenyl 4-diphosphate + NADH + H+ => DMAPP + H2O + NAD  (cytosol)
   Genes: sth:STH1670 or sutk:FG381_10235

4. (2E,6E)-farnesyl diphosphate synthetase, EC 2.5.1.1
   Isopentenyldiphosphate + DMAPP => PPi + H+ + Geranyldiphosphate  (cytosol)
   Genes: bbay:A4V04_05325

5. (2E,6E)-farnesyl diphosphate synthase, EC 2.5.1.10
   Geranyldiphosphate + Isopentenyldiphosphate => Farnesyldiphosphate + PPi + H+  (cytosol)
   Genes: bbay:A4V04_05325

6. (2E,6E)-Farnesyl-Diphosphate:Isopentenyl-Diphosphate Farnesyltranstransferase (Adding 5 Isopentenyl Units), EC 2.5.1.90
   5 Isopentenyldiphosphate + Farnesyldiphosphate => 5 PPi + 5 H+ + Farnesylfarnesylgeraniol  (cytosol)
   Genes: sutt:SUTMEG_04100

7. Isopentenylpyrophosphate Isomerase, EC 5.3.3.2
   Isopentenyldiphosphate <=> DMAPP  (cytosol)
   Genes: mut:GVT53_08920

8. (E)-4-hydroxy-3-methylbut-2-en-1-yl diphosphate reductase, EC 1.17.1.2
   NADPH + H+ + 1-Hydroxy-2-methyl-2-butenyl 4-diphosphate => Isopentenyldiphosphate + H2O + NADP  (cytosol)
   Genes: sth:STH1670 or sutk:FG381_10235

9. Di-Trans,Poly-Cis-Decaprenyl-Diphosphate:Isopentenyl-Diphosphate, EC 2.5.1.31
   trans,trans,cis-Geranylgeranyl diphosphate + 7 Isopentenyldiphosphate => Bactoprenyl diphosphate + 7 PPi + 7 H+  (cytosol)
   Genes: btrm:SAMEA390648703414

10. 2-C-methyl-D-erythritol 2,4-cyclodiphosphate synthase, EC 4.6.1.12
   CMP + 2-C-methyl-D-erythritol2-4-cyclodiphosphate => 2-phospho-4--cytidine5-diphospho-2-C-methyl-D-erythritol  (cytosol)
   Genes: sutk:FG381_10900 or rta:Rta_17270

11. Cdp-Me Kinase, EC 2.7.1.148
   4--cytidine5-diphospho-2-C-methyl-D-erythritol + ATP <=> ADP + H+ + 2-phospho-4--cytidine5-diphospho-2-C-methyl-D-erythritol  (cytosol)
   Genes: sutk:FG381_07420